Cysteine and methionine metabolism in Mycobacterium gordonae
Subsystem of 1778.48 (emmamglass/ProbioticsAndWomensHealth), a genome-scale metabolic model of Mycobacterium gordonae. It holds 26 reactions and 33 genes.
The model file names no subsystems; reactions are grouped by the subsystem or pathway that their identifiers have in BiGG, VMH, KEGG or MetaCyc, so a group may be only a fragment of its pathway.
The model names genes by KEGG entries, such as fia:NA23_01565. These are probably homologs, not this organism's own genes.

- L-Cystine + H2O ⇌ Thiocysteine + NH3 + Pyruvate in the cytosol. L-Cystine L-Cysteine-Lyase (Deaminating) (EC 4.4.1.1, 4.4.1.8), encoded by fia:NA23_01565 or mmi:MMAR_3453.
- Mercaptopyruvate + Sulfite ⇌ Pyruvate + H2S2O3 in the cytosol. 3-Mercaptopyruvate:cyanide sulfurtransferase (EC 2.8.1.2), encoded by mcz:BN45_50624 or mshg:MSG_01152 or gob:Gobs_1776 or mmal:CKJ54_03240 or rop:ROP_30000.
- Acetyl-CoA + L-Serine ⇌ O-Acetyl-L-serine + CoA in the cytosol. Serine Acetyltransferase (EC 2.3.1.30), encoded by mmae:MMARE11_42980 or mpl:Mpal_1220 or mav:MAV_2051.
- H2S + O-Acetyl-L-serine → Acetate + L-Cysteine in the cytosol. Cysteine Synthase (EC 2.5.1.47, 2.5.1.65), encoded by mkn:MKAN_12885 or mkn:MKAN_04640 or pfla:Pflav_073950.
- L-Cysteine + O2 ⇌ 3-Sulfinoalanine + H+ in the cytosol. Cysteine Dioxygenase (EC 1.13.11.20), encoded by pls:VT03_32165 or msd:MYSTI_00948.
- 2-Oxoglutarate + 3-Sulfinoalanine ⇌ 3-Sulfinopyruvate + L-Glutamate in the cytosol. 3-Sulfino-L-Alanine:2-Oxoglutarate Aminotransferase (EC 2.6.1.1), encoded by dch:SY84_02730.
- L-Cysteate + 2-Oxoglutarate ⇌ 3-Sulfopyruvate + L-Glutamate in the cytosol. L-Cysteate:2-oxoglutarate aminotransferase (EC 2.6.1.1), encoded by dch:SY84_02730.
- L-Glutamate + Mercaptopyruvate ⇌ 2-Oxoglutarate + L-Cysteine in the cytosol. CGT (EC 2.6.1.1, 2.6.1.3), encoded by dch:SY84_02730.
- H2O + L-Cysteine → H2S + NH3 + Pyruvate + H+ in the cytosol. L-Cysteine Hydrogen-Sulfide-Lyase (Deaminating; Pyruvate-Forming) (EC 4.1.99.1, 4.4.1.1, 4.4.1.28), encoded by fia:NA23_01565 or mmi:MMAR_3453.
- H2S + O-Acetyl-L-homoserine → Acetate + Homocysteine in the cytosol. O-Acetyl-L-Homoserine:Hydrogen Sulfide S-(3-Amino-3-Carboxypropyl)Transferase (EC 2.5.1.49, 4.2.99.10), encoded by mtu:Rv3340.
- 5-Methyltetrahydrofolate + Homocysteine ⇌ L-Methionine + Tetrahydrofolate in the cytosol. 5-Methyltetrahydrofolate:L-homocysteine S-methyltransferase (EC 2.1.1.13), encoded by mid:MIP_03288 or daa:AKL17_2636.
- H2O + ATP + L-Methionine → Phosphate + PPi + S-Adenosyl-L-methionine + H+ in the cytosol. Methionine Adenosyltransferase (EC 2.5.1.6), encoded by mjd:JDM601_2302.
- DNA cytosine + S-Adenosyl-L-methionine ⇌ DNA 5-methylcytosine + S-Adenosyl-homocysteine + H+ in the cytosol. DNA (cytosine-5-)-methyltransferase (EC 2.1.1.37), encoded by ank:AnaeK_3948 or rhod:AOT96_22355.
- H2O + S-Adenosyl-homocysteine ⇌ Homocysteine + Adenosine in the cytosol. ADENOSYLHOMOCYSTEINASE-RXN (EC 3.3.1.1), encoded by mfj:MFLOJ_21940 or osp:Odosp_1429.
- Homocysteine + 5-Methyltetrahydropteroyltri-L-glutamate → L-Methionine + Tetrahydropteroyltri-L-glutamate in the cytosol. 5-Methyltetrahydropteroyltriglutamate---Homocysteine S-Methyltransferase (EC 2.1.1.14), encoded by myo:OEM_11820.
- H2O + S-Adenosyl-homocysteine ⇌ S-Ribosylhomocysteine + Adenine in the cytosol. S-Adenosyl-L-homocysteine homocysteinylribohydrolase (EC 3.2.2.9), encoded by vam:C4F17_06295.
- methylthioribose-1-phosphate + Adenine → Phosphate + 5-Methylthioadenosine in the cytosol. S-Methyl-5'-Thioadenosine:Phosphate S-Methyl-5-Thio-Alpha-D-Ribosyl-Transferase (EC 2.4.2.28), encoded by tmr:Tmar_1098 or mcx:BN42_20273 or thef:E1B22_09150.
- H2O + 5-Methylthioadenosine ⇌ 5-Methylthio-D-ribose + Adenine in the cytosol. 5'-methylthioadenosine nucleosidase (EC 3.2.2.16, 3.2.2.9), encoded by vam:C4F17_06295.
- L-Cysteine + O-Acetyl-L-homoserine → Acetate + H+ + Cystathionine in the cytosol. O-Acetyl-L-Homoserine Succinate-Lyase (Adding Cysteine) (EC 2.5.1.48), encoded by mhad:B586_06990.
- L-Cysteine + O-Succinyl-L-homoserine → Succinate + H+ + (2R)-2-azaniumyl-4-{[(2R)-2-azaniumyl-2-carboxylatoethyl]sulfanyl}butanoate in the cytosol. O-Succinylhomoserine (Thiol)-Lyase (EC 2.5.1.48, 4.2.99.9), encoded by mhad:B586_06990.
- (2R)-2-azaniumyl-4-{[(2R)-2-azaniumyl-2-carboxylatoethyl]sulfanyl}butanoate + H2O → Homocysteine + NH3 + Pyruvate in the cytosol. Beta-cystathionase (EC 4.4.1.8), encoded by fia:NA23_01565 or mmi:MMAR_3453.
- (2R)-3-Sulfolactate + NAD ⇌ NADH + H+ + 3-Sulfopyruvate in the cytosol. (R)-2-hydroxyacid:NAD+ oxidoreductase (EC 1.1.1.272, 1.1.1.337), encoded by mmal:CKJ54_06275.
- L-Homoserine + Succinyl-CoA → O-Succinyl-L-homoserine + CoA in the cytosol. Homoserine O-Succinyltransferase (EC 2.3.1.46), encoded by mcx:BN42_41405.
- H2O + O-Succinyl-L-homoserine → NH3 + Succinate + H+ + 2-Oxobutyrate in the cytosol. METBALT-RXN (EC 2.5.1.48, 4.3.1.-), encoded by mhad:B586_06990.
- Acetyl-CoA + L-Homoserine → O-Acetyl-L-homoserine + CoA in the cytosol. Acetyl-CoA:L-homoserine O-acetyltransferase (EC 2.3.1.31), encoded by mcx:BN42_41405.
- methylthioribose-1-phosphate ⇌ methylthioribulose-1-phosphate in the cytosol. 5-Methylthio-5-deoxy-D-ribose-1-phosphate ketol-isomerase (EC 5.3.1.23), encoded by aori:SD37_32570.

Genes: pls:VT03_32165, msd:MYSTI_00948, tmr:Tmar_1098, mcx:BN42_20273, thef:E1B22_09150, fia:NA23_01565, mmi:MMAR_3453, ank:AnaeK_3948, rhod:AOT96_22355, mcz:BN45_50624, mshg:MSG_01152, gob:Gobs_1776, mmal:CKJ54_03240, rop:ROP_30000, dch:SY84_02730, mmae:MMARE11_42980, mpl:Mpal_1220, mav:MAV_2051, mmal:CKJ54_06275, mid:MIP_03288, daa:AKL17_2636, mfj:MFLOJ_21940, osp:Odosp_1429, mcx:BN42_41405, mkn:MKAN_12885, mkn:MKAN_04640, pfla:Pflav_073950, myo:OEM_11820, mhad:B586_06990, aori:SD37_32570, vam:C4F17_06295, mjd:JDM601_2302, mtu:Rv3340